Transport, Outer Membrane Porin in Escherichia coli (genome 562.28394) (part 1 of 2)
Subsystem of BiGGr 562_28394, a genome-scale metabolic model of Escherichia coli (genome 562.28394). It holds 268 reactions and 9 genes.
The model file names no subsystems; reactions are grouped by the subsystem or pathway that their identifiers have in BiGG, VMH, KEGG or MetaCyc, so a group may be only a fragment of its pathway.

reaction | equation | compartment | EC | gene rule | PMID
26DAHtex: meso-2,6-Diaminoheptanedioate transport via diffusion (extracellular to periplasm) | meso-2,6-diaminopimelic acid dizwitterion [extracellular space] <=> meso-2,6-diaminopimelic acid dizwitterion [periplasm] | several | - | IHKEDPDF_00239 or IHKEDPDF_00928 or IHKEDPDF_01377 or IHKEDPDF_02218 | -
HCINNMtex: 3-hydroxycinnamic acid transport via diffusion (extracellular to periplasm) | trans-3-coumarate [extracellular space] <=> trans-3-coumarate [periplasm] | several | - | IHKEDPDF_00239 or IHKEDPDF_00928 or IHKEDPDF_01377 or IHKEDPDF_02218 | -
HPPPNtex: 3-(3-hydroxyphenyl)propionate transport via diffusion (extracellular to periplasm) | 3-(3-hydroxyphenyl)propanoate [extracellular space] <=> 3-(3-hydroxyphenyl)propanoate [periplasm] | several | - | IHKEDPDF_00928 or IHKEDPDF_01377 or IHKEDPDF_02218 or IHKEDPDF_00239 | -
ACtex: Acetate transport via diffusion (extracellular to periplasm) | acetate [extracellular space] <=> acetate [periplasm] | several | - | IHKEDPDF_00239 or IHKEDPDF_00928 or IHKEDPDF_01377 or IHKEDPDF_02218 | -
ACALDtex: acetaldehyde transport via diffusion (extracellular to periplasm) | acetaldehyde [extracellular space] <=> acetaldehyde [periplasm] | several | - | IHKEDPDF_00239 or IHKEDPDF_00928 or IHKEDPDF_01377 or IHKEDPDF_02218 | -
ACMANAtex: N-acetyl-D-mannosamine transport via diffusion (extracellular to periplasm) | N-acetyl-D-mannosamine [extracellular space] <=> N-acetyl-D-mannosamine [periplasm] | several | - | IHKEDPDF_02218 or IHKEDPDF_00239 or IHKEDPDF_00928 or IHKEDPDF_01377 | -
GLUtex: L-glutamate transport via diffusion (extracellular to periplasm) | L-glutamate(1-) [extracellular space] <=> L-glutamate(1-) [periplasm] | several | - | IHKEDPDF_00239 or IHKEDPDF_00928 or IHKEDPDF_01377 or IHKEDPDF_02218 | -
GLYtex: Glycine transport via diffusion (extracellular to periplasm) | glycine [extracellular space] <=> glycine [periplasm] | several | - | IHKEDPDF_00239 or IHKEDPDF_00928 or IHKEDPDF_01377 or IHKEDPDF_02218 | -
GLYALDtex: Glyceraldehyde transport via diffusion (extracellular to periplasm) | D-glyceraldehyde [extracellular space] <=> D-glyceraldehyde [periplasm] | several | - | IHKEDPDF_00239 or IHKEDPDF_00928 or IHKEDPDF_01377 or IHKEDPDF_02218 | -
GLYBtex: Glycine betaine transport via diffusion (extracellular to periplasm) | glycine betaine [extracellular space] <=> glycine betaine [periplasm] | several | - | IHKEDPDF_00239 or IHKEDPDF_00928 or IHKEDPDF_01377 or IHKEDPDF_02218 | -
GLYCtex: glycerol transport via diffusion (extracellular to periplasm) | glycerol [extracellular space] <=> glycerol [periplasm] | several | - | IHKEDPDF_00239 or IHKEDPDF_00928 or IHKEDPDF_01377 or IHKEDPDF_02218 | -
GLYC3Ptex: Glycerol-3-phosphate transport via diffusion (extracellular to periplasm) | sn-glycerol 3-phosphate(2-) [extracellular space] <=> sn-glycerol 3-phosphate(2-) [periplasm] | several | - | IHKEDPDF_00239 or IHKEDPDF_00928 or IHKEDPDF_01377 or IHKEDPDF_02218 | -
GLYCLTtex: glycolate transport via diffusion (extracellular to periplasm) | glycolate [extracellular space] <=> glycolate [periplasm] | several | - | IHKEDPDF_00239 or IHKEDPDF_00928 or IHKEDPDF_01377 or IHKEDPDF_02218 | -
GTPtex: GTP transport via diffusion (extracellular to periplasm) | GTP(4-) [extracellular space] <=> GTP(4-) [periplasm] | several | - | IHKEDPDF_01377 or IHKEDPDF_02218 or IHKEDPDF_00239 or IHKEDPDF_00928 | -
Htex: proton transport via diffusion (extracellular to periplasm) | hydron [extracellular space] <=> hydron [periplasm] | several | - | IHKEDPDF_00239 or IHKEDPDF_00928 or IHKEDPDF_01377 or IHKEDPDF_02218 | -
H2tex: hydrogen transport via diffusion (extracellular to periplasm) | dihydrogen [extracellular space] <=> dihydrogen [periplasm] | several | - | IHKEDPDF_00239 or IHKEDPDF_00928 or IHKEDPDF_01377 or IHKEDPDF_02218 | -
H2Otex: H2O transport via diffusion (extracellular to periplasm) | H2O [extracellular space] <=> H2O [periplasm] | several | - | IHKEDPDF_03872 or IHKEDPDF_01320 or IHKEDPDF_00956 or IHKEDPDF_02218 or IHKEDPDF_00239 or IHKEDPDF_01377 or IHKEDPDF_00928 | -
DAPtex: 1,5-Diaminopentane transport via diffusion (extracellular to periplasm) | cadaverine(2+) [extracellular space] <=> cadaverine(2+) [periplasm] | several | - | IHKEDPDF_00239 or IHKEDPDF_00928 or IHKEDPDF_01377 or IHKEDPDF_02218 | -
12PPDStex: (S)-Propane-1,2-diol transport via diffusion (extracellular to periplasm) | (S)-propane-1,2-diol [extracellular space] <=> (S)-propane-1,2-diol [periplasm] | several | - | IHKEDPDF_00239 or IHKEDPDF_00928 or IHKEDPDF_01377 or IHKEDPDF_02218 | -
DDGLCNtex: 2-dehydro-3-deoxy-D-gluconate transport via diffusion (extracellular to periplasm) | 2-dehydro-3-deoxy-D-gluconate [extracellular space] <=> 2-dehydro-3-deoxy-D-gluconate [periplasm] | several | - | IHKEDPDF_00239 or IHKEDPDF_00928 or IHKEDPDF_01377 or IHKEDPDF_02218 | -
GALURtex: D-galacturonate transport via diffusion (extracellular to periplasm) | aldehydo-D-galacturonate [extracellular space] <=> aldehydo-D-galacturonate [periplasm] | several | - | IHKEDPDF_00239 or IHKEDPDF_00928 or IHKEDPDF_01377 or IHKEDPDF_02218 | -
GALtex: D-galactose transport via diffusion (extracellular to periplasm) | alpha-D-galactose [extracellular space] <=> alpha-D-galactose [periplasm] | several | - | IHKEDPDF_00239 or IHKEDPDF_00928 or IHKEDPDF_01377 or IHKEDPDF_02218 | -
GALCTtex: D-galactarte transport via diffusion (extracellular to periplasm) | galactarate(2-) [extracellular space] <=> galactarate(2-) [periplasm] | several | - | IHKEDPDF_00239 or IHKEDPDF_00928 or IHKEDPDF_01377 or IHKEDPDF_02218 | -
GALCTNtex: D-galactonate transport via diffusion (extracellular to periplasm) | D-galactonate [extracellular space] <=> D-galactonate [periplasm] | several | - | IHKEDPDF_00239 or IHKEDPDF_00928 or IHKEDPDF_01377 or IHKEDPDF_02218 | -
GALTtex: Galactitol transport via diffusion (extracellular to periplasm) | galactitol [extracellular space] <=> galactitol [periplasm] | several | - | IHKEDPDF_00239 or IHKEDPDF_00928 or IHKEDPDF_01377 or IHKEDPDF_02218 | -
GAMtex: D-glucosamine transport via diffusion (extracellular to periplasm) | 2-ammonio-2-deoxy-D-glucopyranose [extracellular space] <=> 2-ammonio-2-deoxy-D-glucopyranose [periplasm] | several | - | IHKEDPDF_00239 or IHKEDPDF_00928 or IHKEDPDF_01377 or IHKEDPDF_02218 | -
GBBTNtex: gamma-butyrobetaine transport via diffusion (extracellular to periplasm) | 4-(trimethylammonio)butanoate [extracellular space] <=> 4-(trimethylammonio)butanoate [periplasm] | several | - | IHKEDPDF_00239 or IHKEDPDF_00928 or IHKEDPDF_01377 or IHKEDPDF_02218 | -
INDOLEtex: Indole transport via diffusion (extracellular to periplasm) | 3H-indole [extracellular space] <=> 3H-indole [periplasm] | several | - | IHKEDPDF_00239 or IHKEDPDF_00928 or IHKEDPDF_01377 or IHKEDPDF_02218 | -
L_LACtex: L-lactate transport via diffusion (extracellular to periplasm) | (S)-lactate [extracellular space] <=> (S)-lactate [periplasm] | several | - | IHKEDPDF_00928 or IHKEDPDF_01377 or IHKEDPDF_02218 or IHKEDPDF_00239 | -
HIStex: L-histidine transport via diffusion (extracellular to periplasm) | L-histidine zwitterion [extracellular space] <=> L-histidine zwitterion [periplasm] | several | - | IHKEDPDF_00239 or IHKEDPDF_00928 or IHKEDPDF_01377 or IHKEDPDF_02218 | -
HXAtex: Hexanoate transport via diffusion (extracellular to periplasm) | hexanoate [extracellular space] <=> hexanoate [periplasm] | several | - | IHKEDPDF_00239 or IHKEDPDF_00928 or IHKEDPDF_01377 or IHKEDPDF_02218 | -
HYXNtex: Hypoxanthine transport via diffusion (extracellular to periplasm) | hypoxanthine [extracellular space] <=> hypoxanthine [periplasm] | several | - | IHKEDPDF_02218 or IHKEDPDF_00239 or IHKEDPDF_00928 or IHKEDPDF_01377 | -
IDONtex: L-idonate transport via diffusion (extracellular to periplasm) | L-idonate [extracellular space] <=> L-idonate [periplasm] | several | - | IHKEDPDF_00239 or IHKEDPDF_00928 or IHKEDPDF_01377 or IHKEDPDF_02218 | -
ILEtex: L-isoleucine transport via diffusion (extracellular to periplasm) | L-isoleucine zwitterion [extracellular space] <=> L-isoleucine zwitterion [periplasm] | several | - | IHKEDPDF_00239 or IHKEDPDF_00928 or IHKEDPDF_01377 or IHKEDPDF_02218 | -
INSTtex: inositol transport via diffusion (extracellular to periplasm) | myo-inositol [extracellular space] <=> myo-inositol [periplasm] | several | - | IHKEDPDF_00239 or IHKEDPDF_00928 or IHKEDPDF_01377 or IHKEDPDF_02218 | -
Ktex: potassium transport via diffusion (extracellular to periplasm) | potassium(1+) [extracellular space] <=> potassium(1+) [periplasm] | several | - | IHKEDPDF_00239 or IHKEDPDF_00928 or IHKEDPDF_01377 or IHKEDPDF_02218 | -
GLCRtex: D-glucarate transport via diffusion (extracellular to periplasm) | D-glucarate(2-) [extracellular space] <=> D-glucarate(2-) [periplasm] | several | - | IHKEDPDF_00239 or IHKEDPDF_00928 or IHKEDPDF_01377 or IHKEDPDF_02218 | -
GLCNtex: D-gluconate transport via diffusion (extracellular to periplasm) | D-gluconate [extracellular space] <=> D-gluconate [periplasm] | several | - | IHKEDPDF_00239 or IHKEDPDF_00928 or IHKEDPDF_01377 or IHKEDPDF_02218 | -
GLCURtex: D-glucuronat transport via diffusion (extracellular to periplasm) | D-glucopyranuronate [extracellular space] <=> D-glucopyranuronate [periplasm] | several | - | IHKEDPDF_00239 or IHKEDPDF_00928 or IHKEDPDF_01377 or IHKEDPDF_02218 | -
GLNtex: L-glutamine transport via diffusion (extracellular to periplasm) | L-glutamine [extracellular space] <=> L-glutamine [periplasm] | several | - | IHKEDPDF_00928 or IHKEDPDF_01377 or IHKEDPDF_02218 or IHKEDPDF_00239 | -
O2tex: oxygen transport via diffusion (extracellular to periplasm) | dioxygen [extracellular space] <=> dioxygen [periplasm] | several | - | IHKEDPDF_00239 or IHKEDPDF_00928 or IHKEDPDF_01377 or IHKEDPDF_02218 | -
OCTAtex: Octanoate transport via diffusion (extracellular to periplasm) | octanoate [extracellular space] <=> octanoate [periplasm] | several | - | IHKEDPDF_00239 or IHKEDPDF_00928 or IHKEDPDF_01377 or IHKEDPDF_02218 | -
D_LACtex: D-lactate transport via diffusion (extracellular to periplasm) | (R)-lactate [extracellular space] <=> (R)-lactate [periplasm] | several | - | IHKEDPDF_00239 or IHKEDPDF_00928 or IHKEDPDF_01377 or IHKEDPDF_02218 | -
ORNtex: ornithine transport via diffusion (extracellular to periplasm) | L-ornithinium(1+) [extracellular space] <=> L-ornithinium(1+) [periplasm] | several | - | IHKEDPDF_00239 or IHKEDPDF_00928 or IHKEDPDF_01377 or IHKEDPDF_02218 | -
FRULYStex: fructoselysine transporter via diffusion (extracellular) | fructosyllysine(1+) [extracellular space] <=> fructosyllysine(1+) [periplasm] | several | - | IHKEDPDF_00239 or IHKEDPDF_00928 or IHKEDPDF_01377 or IHKEDPDF_02218 | -
GLCtex: glucose transport via diffusion (extracellular to periplasm) | D-glucopyranose [extracellular space] => D-glucopyranose [periplasm] | several | - | IHKEDPDF_04037 | -
ASPtex: L-aspartate transport via diffusion (extracellular to periplasm) | L-aspartate(1-) [extracellular space] <=> L-aspartate(1-) [periplasm] | several | - | IHKEDPDF_00239 or IHKEDPDF_00928 or IHKEDPDF_01377 or IHKEDPDF_02218 | -
PHEtex: L-phenylalanine transport via diffusion (extracellular to periplasm) | L-phenylalanine zwitterion [extracellular space] <=> L-phenylalanine zwitterion [periplasm] | several | - | IHKEDPDF_00239 or IHKEDPDF_00928 or IHKEDPDF_01377 or IHKEDPDF_02218 | -
PItex: phosphate transport via diffusion (extracellular to periplasm) | phosphate [extracellular space] <=> phosphate [periplasm] | several | - | IHKEDPDF_00239 or IHKEDPDF_00928 or IHKEDPDF_01377 or IHKEDPDF_02218 | -
RMNtex: L-rhamnose transport via diffusion (extracellular to periplasm) | L-rhamnopyranose [extracellular space] <=> L-rhamnopyranose [periplasm] | several | - | IHKEDPDF_00239 or IHKEDPDF_02218 or IHKEDPDF_00928 or IHKEDPDF_01377 | -
LCTStex: Lactose transport via diffusion (extracellular to periplasm) | lactose [extracellular space] <=> lactose [periplasm] | several | - | IHKEDPDF_00239 or IHKEDPDF_00928 or IHKEDPDF_01377 or IHKEDPDF_02218 | -
LEUtex: L-leucine transport via diffusion (extracellular to periplasm) | L-leucine zwitterion [extracellular space] <=> L-leucine zwitterion [periplasm] | several | - | IHKEDPDF_00239 or IHKEDPDF_00928 or IHKEDPDF_01377 or IHKEDPDF_02218 | -
LYStex: L-lysine transport via diffusion (extracellular to periplasm) | L-lysinium(1+) [extracellular space] <=> L-lysinium(1+) [periplasm] | several | - | IHKEDPDF_00239 or IHKEDPDF_00928 or IHKEDPDF_01377 or IHKEDPDF_02218 | -
LYXtex: L-Lyxose transport via diffusion (extracellular to periplasm) | L-lyxopyranose [extracellular space] <=> L-lyxopyranose [periplasm] | several | - | IHKEDPDF_00239 or IHKEDPDF_00928 or IHKEDPDF_01377 or IHKEDPDF_02218 | -
MANtex: D-mannose transport via diffusion (extracellular to periplasm) | D-mannopyranose [extracellular space] <=> D-mannopyranose [periplasm] | several | - | IHKEDPDF_00239 or IHKEDPDF_00928 or IHKEDPDF_01377 or IHKEDPDF_02218 | -
MAN6Ptex: Mannose 6-phosphate transport via diffusion (extracellular to periplasm) | alpha-D-mannose 6-phosphate(2-) [extracellular space] <=> alpha-D-mannose 6-phosphate(2-) [periplasm] | several | - | IHKEDPDF_02218 or IHKEDPDF_00239 or IHKEDPDF_00928 or IHKEDPDF_01377 | -
MELIBtex: melibiose transport via diffusion (extracellular to periplasm) | melibiose [extracellular space] <=> melibiose [periplasm] | several | - | IHKEDPDF_00239 or IHKEDPDF_00928 or IHKEDPDF_01377 or IHKEDPDF_02218 | -
DMSOtex: Dimethyl sulfoxide transport via diffusion (extracellular to periplasm) | dimethyl sulfoxide [extracellular space] <=> dimethyl sulfoxide [periplasm] | several | - | IHKEDPDF_00239 or IHKEDPDF_00928 or IHKEDPDF_01377 or IHKEDPDF_02218 | -
FRUtex: D-fructose transport via diffusion (extracellular to periplasm) | beta-D-fructofuranose [extracellular space] <=> beta-D-fructofuranose [periplasm] | several | - | IHKEDPDF_00239 or IHKEDPDF_00928 or IHKEDPDF_01377 or IHKEDPDF_02218 | -
FUCtex: L-fucose transport via diffusion (extracellular to periplasm) | alpha-L-fucose [extracellular space] <=> alpha-L-fucose [periplasm] | several | - | IHKEDPDF_00239 or IHKEDPDF_00928 or IHKEDPDF_01377 or IHKEDPDF_02218 | -
FUMtex: Fumarate transport via diffusion (extracellular to periplasm) | fumarate(2-) [extracellular space] <=> fumarate(2-) [periplasm] | several | - | IHKEDPDF_00239 or IHKEDPDF_00928 or IHKEDPDF_01377 or IHKEDPDF_02218 | -
FE2tex: iron (II) transport via diffusion (extracellular to periplasm) | iron(2+) [extracellular space] <=> iron(2+) [periplasm] | several | - | IHKEDPDF_01377 or IHKEDPDF_02218 or IHKEDPDF_00239 or IHKEDPDF_00928 | -
NMNtex: NMN transport via diffusion (extracellular to periplasm) | NMN(-) [extracellular space] <=> NMN(-) [periplasm] | several | - | IHKEDPDF_00239 or IHKEDPDF_00928 or IHKEDPDF_01377 or IHKEDPDF_02218 | -
NO2tex: nitrite transport via diffusion (extracellular to periplasm) | nitrite [extracellular space] <=> nitrite [periplasm] | several | - | IHKEDPDF_00239 or IHKEDPDF_00928 or IHKEDPDF_01377 or IHKEDPDF_02218 | -
23CAMPtex: 23cAMP transport via diffusion (extracellular to periplasm) | 2',3'-cyclic AMP(1-) [extracellular space] <=> 2',3'-cyclic AMP(1-) [periplasm] | several | - | IHKEDPDF_00239 or IHKEDPDF_00928 or IHKEDPDF_01377 or IHKEDPDF_02218 | -
23CCMPtex: 23cCMP transport via diffusion (extracellular to periplasm) | 2',3'-cyclic CMP(1-) [extracellular space] <=> 2',3'-cyclic CMP(1-) [periplasm] | several | - | IHKEDPDF_00239 or IHKEDPDF_00928 or IHKEDPDF_01377 or IHKEDPDF_02218 | -
23CUMPtex: 23cUMP transport via diffusion (extracellular to periplasm) | 2',3'-cyclic UMP(1-) [extracellular space] <=> 2',3'-cyclic UMP(1-) [periplasm] | several | - | IHKEDPDF_00239 or IHKEDPDF_00928 or IHKEDPDF_01377 or IHKEDPDF_02218 | -
23CGMPtex: 23cGMP transport via diffusion (extracellular to periplasm) | 2',3'-cyclic GMP(1-) [extracellular space] <=> 2',3'-cyclic GMP(1-) [periplasm] | several | - | IHKEDPDF_00239 or IHKEDPDF_00928 or IHKEDPDF_01377 or IHKEDPDF_02218 | -
3AMPtex: 3AMP transport via diffusion (extracellular to periplasm) | 3'-AMP(2-) [extracellular space] <=> 3'-AMP(2-) [periplasm] | several | - | IHKEDPDF_00239 or IHKEDPDF_00928 or IHKEDPDF_01377 or IHKEDPDF_02218 | -
3CMPtex: 3CMP transport via diffusion (extracellular to periplasm) | 3'-CMP(2-) [extracellular space] <=> 3'-CMP(2-) [periplasm] | several | - | IHKEDPDF_00239 or IHKEDPDF_00928 or IHKEDPDF_01377 or IHKEDPDF_02218 | -
GDPtex: GDP transport via diffusion (extracellular to periplasm) | GDP(3-) [extracellular space] <=> GDP(3-) [periplasm] | several | - | IHKEDPDF_00928 or IHKEDPDF_01377 or IHKEDPDF_02218 or IHKEDPDF_00239 | -
TMAtex: Trimethylamine transport via diffusion (extracellular to periplasm) | trimethylammonium [extracellular space] <=> trimethylammonium [periplasm] | several | - | IHKEDPDF_00239 or IHKEDPDF_00928 or IHKEDPDF_01377 or IHKEDPDF_02218 | -
TMAOtex: Trimethylamine N-oxide transport via diffusion (extracellular to periplasm) | trimethylamine N-oxide [extracellular space] <=> trimethylamine N-oxide [periplasm] | several | - | IHKEDPDF_00239 or IHKEDPDF_00928 or IHKEDPDF_01377 or IHKEDPDF_02218 | -
TREtex: trehalose transport via diffusion (extracellular to periplasm) | alpha,alpha-trehalose [extracellular space] <=> alpha,alpha-trehalose [periplasm] | several | - | IHKEDPDF_00239 or IHKEDPDF_00928 or IHKEDPDF_01377 or IHKEDPDF_02218 | -
TRPtex: L-tryptophan transport via diffusion (extracellular to periplasm) | L-tryptophan zwitterion [extracellular space] <=> L-tryptophan zwitterion [periplasm] | several | - | IHKEDPDF_00239 or IHKEDPDF_00928 or IHKEDPDF_01377 or IHKEDPDF_02218 | -
PNTOtex: Pantothenate transport via diffusion (extracellular to periplasm) | (R)-pantothenate [extracellular space] <=> (R)-pantothenate [periplasm] | several | - | IHKEDPDF_00239 or IHKEDPDF_00928 or IHKEDPDF_01377 or IHKEDPDF_02218 | -
TYRtex: L-tyrosine transport via diffusion (extracellular to periplasm) | L-tyrosine [extracellular space] <=> L-tyrosine [periplasm] | several | - | IHKEDPDF_00239 or IHKEDPDF_00928 or IHKEDPDF_01377 or IHKEDPDF_02218 | -
URAtex: uracil transport via diffusion (extracellular to periplasm) | uracil [extracellular space] <=> uracil [periplasm] | several | - | IHKEDPDF_00239 or IHKEDPDF_00928 or IHKEDPDF_01377 or IHKEDPDF_02218 | -
UREAtex: Urea transport via diffusion (extracellular to periplasm) | carbamimidic acid [extracellular space] <=> carbamimidic acid [periplasm] | several | - | IHKEDPDF_00239 or IHKEDPDF_00928 or IHKEDPDF_01377 or IHKEDPDF_02218 | -
ETHSO3tex: ethanesulfonate transport via diffusion (extracellular to periplasm) | ethanesulfonate [extracellular space] <=> ethanesulfonate [periplasm] | several | - | IHKEDPDF_00239 or IHKEDPDF_00928 or IHKEDPDF_01377 or IHKEDPDF_02218 | -
BUTSO3tex: butanesulfonate transport via diffusion (extracellular to periplasm) | butane-1-sulfonate [extracellular space] <=> butane-1-sulfonate [periplasm] | several | - | IHKEDPDF_00239 or IHKEDPDF_00928 or IHKEDPDF_01377 or IHKEDPDF_02218 | -
LIPOtex: lipoate transport via diffusion (extracellular to periplasm) | (R)-lipoic acid [extracellular space] <=> (R)-lipoic acid [periplasm] | several | - | IHKEDPDF_01377 or IHKEDPDF_02218 or IHKEDPDF_00928 or IHKEDPDF_00239 | -
VALtex: L-valine transport via diffusion (extracellular to periplasm) | L-valine zwitterion [extracellular space] <=> L-valine zwitterion [periplasm] | several | - | IHKEDPDF_00239 or IHKEDPDF_00928 or IHKEDPDF_01377 or IHKEDPDF_02218 | -
XANtex: xanthine transport via diffusion (extracellular to periplasm) | 7H-xanthine [extracellular space] <=> 7H-xanthine [periplasm] | several | - | IHKEDPDF_00239 or IHKEDPDF_00928 or IHKEDPDF_01377 or IHKEDPDF_02218 | -
XYLtex: D-xylose transport via diffusion (extracellular to periplasm) | D-xylopyranose [extracellular space] <=> D-xylopyranose [periplasm] | several | - | IHKEDPDF_00239 or IHKEDPDF_00928 or IHKEDPDF_01377 or IHKEDPDF_02218 | -
PPPNtex: 3-phenylpropionate transport via diffusion (extracellular to periplasm) | 3-phenylpropionate [extracellular space] <=> 3-phenylpropionate [periplasm] | several | - | IHKEDPDF_00239 or IHKEDPDF_00928 or IHKEDPDF_01377 or IHKEDPDF_02218 | -
ABUTtex: 4-aminobutyrate transport via diffusion (extracellular to periplasm) | gamma-aminobutyric acid [extracellular space] <=> gamma-aminobutyric acid [periplasm] | several | - | IHKEDPDF_00239 or IHKEDPDF_00928 or IHKEDPDF_01377 or IHKEDPDF_02218 | -
PPTtex: Phosphonate transport via diffusion (extracellular to periplasm) | hydrogenphosphite [extracellular space] <=> hydrogenphosphite [periplasm] | several | - | IHKEDPDF_00239 or IHKEDPDF_00928 or IHKEDPDF_01377 or IHKEDPDF_02218 | -
GALBDtex: beta D-galactose transport via diffusion (extracellular to periplasm) | beta-D-galactose [extracellular space] <=> beta-D-galactose [periplasm] | several | - | IHKEDPDF_02218 or IHKEDPDF_00239 or IHKEDPDF_00928 or IHKEDPDF_01377 | -
PTRCtex: putrescine transport via diffusion (extracellular to periplasm) | 1,4-butanediammonium [extracellular space] <=> 1,4-butanediammonium [periplasm] | several | - | IHKEDPDF_00239 or IHKEDPDF_00928 or IHKEDPDF_01377 or IHKEDPDF_02218 | -
PYRtex: pyruvate transport via diffusion (extracellular to periplasm) | pyruvate [extracellular space] <=> pyruvate [periplasm] | several | - | IHKEDPDF_00239 or IHKEDPDF_00928 or IHKEDPDF_01377 or IHKEDPDF_02218 | -
SULFACtex: sulfoaceate transport via diffusion (extracellular to periplasm) | sulfonatoacetate [extracellular space] <=> sulfonatoacetate [periplasm] | several | - | IHKEDPDF_01377 or IHKEDPDF_02218 or IHKEDPDF_00239 or IHKEDPDF_00928 | -
DSERtex: D-serine transport via diffusion (extracellular to periplasm) | D-serine [extracellular space] <=> D-serine [periplasm] | several | - | IHKEDPDF_00239 or IHKEDPDF_00928 or IHKEDPDF_01377 or IHKEDPDF_02218 | -
SERtex: L-serine transport via diffusion (extracellular to periplasm) | L-serine [extracellular space] <=> L-serine [periplasm] | several | - | IHKEDPDF_00239 or IHKEDPDF_00928 or IHKEDPDF_01377 or IHKEDPDF_02218 | -
NOtex: nitric oxide transport via diffusion (extracellular to periplasm) | nitric oxide [extracellular space] <=> nitric oxide [periplasm] | several | - | IHKEDPDF_00239 or IHKEDPDF_00928 or IHKEDPDF_01377 or IHKEDPDF_02218 | -
N2Otex: nitrious oxide transport via diffusion (extracellular to periplasm) | dinitrogen oxide [extracellular space] <=> dinitrogen oxide [periplasm] | several | - | IHKEDPDF_00239 or IHKEDPDF_00928 or IHKEDPDF_01377 or IHKEDPDF_02218 | -
PEAMNtex: phenethylamine transport via diffusion (extracellular to periplasm) | 2-phenylethanaminium [extracellular space] <=> 2-phenylethanaminium [periplasm] | several | - | IHKEDPDF_00239 or IHKEDPDF_00928 or IHKEDPDF_01377 or IHKEDPDF_02218 | -
PACALDtex: phenethylacetaldehyde transport via diffusion (extracellular to periplasm) | phenylacetaldehyde [extracellular space] <=> phenylacetaldehyde [periplasm] | several | - | IHKEDPDF_00239 or IHKEDPDF_00928 or IHKEDPDF_01377 or IHKEDPDF_02218 | -
ACGAL1Ptex: N-acetyl-D-galactosamine 1-phosphate transport via diffusion (extracellular to periplasm) | N-acetyl-alpha-D-galactosamine 1-phosphate(2-) [extracellular space] <=> N-acetyl-alpha-D-galactosamine 1-phosphate(2-) [periplasm] | several | - | IHKEDPDF_00239 or IHKEDPDF_00928 or IHKEDPDF_01377 or IHKEDPDF_02218 | -
ACGALtex: N-acetyl-D-galactosamine transport via diffusion (extracellular to periplasm) | N-acetyl-alpha-D-galactosamine [extracellular space] <=> N-acetyl-alpha-D-galactosamine [periplasm] | several | - | IHKEDPDF_00239 or IHKEDPDF_00928 or IHKEDPDF_01377 or IHKEDPDF_02218 | -
GLCUR1Ptex: D-glucuronate 1-phosphate transport via diffusion (extracellular to periplasm) | 1-phosphonato-alpha-D-glucuronate(3-) [extracellular space] <=> 1-phosphonato-alpha-D-glucuronate(3-) [periplasm] | several | - | IHKEDPDF_00239 or IHKEDPDF_00928 or IHKEDPDF_01377 or IHKEDPDF_02218 | -
UDPGLCURtex: UDP-D-glucuronate transport via diffusion (extracellular to periplasm) | UDP-alpha-D-glucuronate(3-) [extracellular space] <=> UDP-alpha-D-glucuronate(3-) [periplasm] | several | - | IHKEDPDF_00239 or IHKEDPDF_00928 or IHKEDPDF_01377 or IHKEDPDF_02218 | -
ISETACtex: isethionate transport via diffusion (extracellular to periplasm) | isethionate [extracellular space] <=> isethionate [periplasm] | several | - | IHKEDPDF_00239 or IHKEDPDF_00928 or IHKEDPDF_01377 or IHKEDPDF_02218 | -
UDPGtex: UDPglucose transport via diffusion (extracellular to periplasm) | UDP-alpha-D-glucose(2-) [extracellular space] <=> UDP-alpha-D-glucose(2-) [periplasm] | several | - | IHKEDPDF_00239 or IHKEDPDF_00928 or IHKEDPDF_01377 or IHKEDPDF_02218 | -
UDPGALtex: UDPgalactose transport via diffusion (extracellular to periplasm) | UDP-alpha-D-galactose(2-) [extracellular space] <=> UDP-alpha-D-galactose(2-) [periplasm] | several | - | IHKEDPDF_00928 or IHKEDPDF_01377 or IHKEDPDF_02218 or IHKEDPDF_00239 | -
ACGAM1Ptex: N-acetyl-D-glucosamine 1-phosphate transport via diffusion (extracellular to periplasm) | N-acetyl-alpha-D-glucosamine 1-phosphate(2-) [extracellular space] <=> N-acetyl-alpha-D-glucosamine 1-phosphate(2-) [periplasm] | several | - | IHKEDPDF_00239 or IHKEDPDF_00928 or IHKEDPDF_01377 or IHKEDPDF_02218 | -
UACGAMtex: UDP-N-acetyl-D-glucosamine transport via diffusion (extracellular to periplasm) | UDP-N-acetyl-alpha-D-glucosamine(2-) [extracellular space] <=> UDP-N-acetyl-alpha-D-glucosamine(2-) [periplasm] | several | - | IHKEDPDF_00239 or IHKEDPDF_00928 or IHKEDPDF_01377 or IHKEDPDF_02218 | -
UDPACGALtex: UDP-N-acetyl-D-galactosamine transport via diffusion (extracellular to periplasm) | UDP-N-acetyl-alpha-D-galactosamine(2-) [extracellular space] <=> UDP-N-acetyl-alpha-D-galactosamine(2-) [periplasm] | several | - | IHKEDPDF_00239 or IHKEDPDF_00928 or IHKEDPDF_01377 or IHKEDPDF_02218 | -
CYANtex: Cyanide transport via diffusion (extracellular to periplasm) | hydrogen cyanide [extracellular space] <=> hydrogen cyanide [periplasm] | several | - | IHKEDPDF_00239 or IHKEDPDF_00928 or IHKEDPDF_01377 or IHKEDPDF_02218 | -
SO3tex: sulfite transport via diffusion (extracellular to periplasm) | sulfite [extracellular space] <=> sulfite [periplasm] | several | - | IHKEDPDF_00239 or IHKEDPDF_00928 or IHKEDPDF_01377 or IHKEDPDF_02218 | -
TCYNTtex: Thiocyanate transport via diffusion (extracellular to periplasm) | thiocyanate [extracellular space] <=> thiocyanate [periplasm] | several | - | IHKEDPDF_00239 or IHKEDPDF_00928 or IHKEDPDF_01377 or IHKEDPDF_02218 | -
METSOX1tex: L-methionine S-oxide diffusion (extracellular) | L-methionine (S)-S-oxide [extracellular space] <=> L-methionine (S)-S-oxide [periplasm] | several | - | IHKEDPDF_00239 or IHKEDPDF_00928 or IHKEDPDF_01377 or IHKEDPDF_02218 | -
METSOX2tex: L-methionine R-oxide diffusion (extracellular) | L-methionine (R)-S-oxide [extracellular space] <=> L-methionine (R)-S-oxide [periplasm] | several | - | IHKEDPDF_00239 or IHKEDPDF_00928 or IHKEDPDF_01377 or IHKEDPDF_02218 | -
3UMPtex: 3UMP transport via diffusion (extracellular to periplasm) | 3'-UMP(2-) [extracellular space] <=> 3'-UMP(2-) [periplasm] | several | - | IHKEDPDF_00239 or IHKEDPDF_00928 or IHKEDPDF_01377 or IHKEDPDF_02218 | -
MSO3tex: methanesulfonate transport via diffusion (extracellular to periplasm) | methanesulfonate [extracellular space] <=> methanesulfonate [periplasm] | several | - | IHKEDPDF_00239 or IHKEDPDF_00928 or IHKEDPDF_01377 or IHKEDPDF_02218 | -
3GMPtex: 3GMP transport via diffusion (extracellular to periplasm) | guanosine 3'-monophosphate(2-) [extracellular space] <=> guanosine 3'-monophosphate(2-) [periplasm] | several | - | IHKEDPDF_00239 or IHKEDPDF_00928 or IHKEDPDF_01377 or IHKEDPDF_02218 | -
SO4tex: sulfate transport via diffusion (extracellular to periplasm) | sulfate [extracellular space] <=> sulfate [periplasm] | several | - | IHKEDPDF_00239 or IHKEDPDF_00928 or IHKEDPDF_01377 or IHKEDPDF_02218 | -
DOPAtex: dopamine transport via diffusion (extracellular to periplasm) | dopaminium(1+) [extracellular space] <=> dopaminium(1+) [periplasm] | several | - | IHKEDPDF_00239 or IHKEDPDF_00928 or IHKEDPDF_01377 or IHKEDPDF_02218 | -
4HOXPACDtex: 4-hydroxyphenylacetaldehyde transport via diffusion (extracellular to periplasm) | (4-hydroxyphenyl)acetaldehyde [extracellular space] <=> (4-hydroxyphenyl)acetaldehyde [periplasm] | several | - | IHKEDPDF_00239 or IHKEDPDF_00928 or IHKEDPDF_01377 or IHKEDPDF_02218 | -
SPMDtex: spermidine transport via diffusion (extracellular to periplasm) | spermidine(3+) [extracellular space] <=> spermidine(3+) [periplasm] | several | - | IHKEDPDF_02218 or IHKEDPDF_00239 or IHKEDPDF_00928 or IHKEDPDF_01377 | -
ETHAtex: ethanolamine transport via diffusion (extracellular) | ethanolaminium(1+) [extracellular space] <=> ethanolaminium(1+) [periplasm] | several | - | IHKEDPDF_00239 or IHKEDPDF_00928 or IHKEDPDF_01377 or IHKEDPDF_02218 | -
G3PStex: glycerophosphserine transport via diffusion (extracellular to periplasm) | sn-glycero-3-phosphoserine(1-) [extracellular space] <=> sn-glycero-3-phosphoserine(1-) [periplasm] | several | - | IHKEDPDF_00239 or IHKEDPDF_00928 or IHKEDPDF_01377 or IHKEDPDF_02218 | -
SUCCtex: succinate transport via diffusion (extracellular to periplasm) | succinate(2-) [extracellular space] <=> succinate(2-) [periplasm] | several | - | IHKEDPDF_00239 or IHKEDPDF_00928 or IHKEDPDF_01377 or IHKEDPDF_02218 | -
SUCRtex: sucrose transport transport via diffusion (extracellular to periplasm) | sucrose [extracellular space] <=> sucrose [periplasm] | several | - | IHKEDPDF_00239 or IHKEDPDF_00928 or IHKEDPDF_01377 or IHKEDPDF_02218 | -
GLYC2Ptex: Glycerol-2-phosphate transport via diffusion (extracellular to periplasm) | glycerol 2-phosphate(2-) [extracellular space] <=> glycerol 2-phosphate(2-) [periplasm] | several | - | IHKEDPDF_00239 or IHKEDPDF_00928 or IHKEDPDF_01377 or IHKEDPDF_02218 | -
PSERtex: phospho-L-serine transport via diffusion (extracellular to periplasm) | O-phosphonato-L-serine(2-) [extracellular space] <=> O-phosphonato-L-serine(2-) [periplasm] | several | - | IHKEDPDF_00239 or IHKEDPDF_00928 or IHKEDPDF_01377 or IHKEDPDF_02218 | -
TARTRtex: Tartrate transport via diffusion (extracellular to periplasm) | L-tartrate(2-) [extracellular space] <=> L-tartrate(2-) [periplasm] | several | - | IHKEDPDF_00239 or IHKEDPDF_00928 or IHKEDPDF_01377 or IHKEDPDF_02218 | -
R5Ptex: Ribose 5-phosphate transport via diffusion (extracellular to periplasm) | D-ribofuranose 5-phosphate(2-) [extracellular space] <=> D-ribofuranose 5-phosphate(2-) [periplasm] | several | - | IHKEDPDF_00239 or IHKEDPDF_00928 or IHKEDPDF_01377 or IHKEDPDF_02218 | -
THRPtex: phospho-L-threonine transport via diffusion (extracellular to periplasm) | O-phosphonato-L-threonine(2-) [extracellular space] <=> O-phosphonato-L-threonine(2-) [periplasm] | several | - | IHKEDPDF_00239 or IHKEDPDF_00928 or IHKEDPDF_01377 or IHKEDPDF_02218 | -
TYRPtex: phopho-L-tyrosine transport via diffusion (extracellular to periplasm) | O(4)-phosphonatotyrosine(2-) [extracellular space] <=> O(4)-phosphonatotyrosine(2-) [periplasm] | several | - | IHKEDPDF_00239 or IHKEDPDF_00928 or IHKEDPDF_01377 or IHKEDPDF_02218 | -
TAURtex: taurine transport via diffusion (extracellular to periplasm) | taurine [extracellular space] <=> taurine [periplasm] | several | - | IHKEDPDF_00239 or IHKEDPDF_00928 or IHKEDPDF_01377 or IHKEDPDF_02218 | -
THRtex: L-threonine transport via diffusion (extracellular to periplasm) | L-threonine zwitterion [extracellular space] <=> L-threonine zwitterion [periplasm] | several | - | IHKEDPDF_00239 or IHKEDPDF_00928 or IHKEDPDF_01377 or IHKEDPDF_02218 | -
THMDtex: thymidine transport via diffusion (extracellular to periplasm) | thymidine [extracellular space] <=> thymidine [periplasm] | several | - | IHKEDPDF_00239 or IHKEDPDF_00928 or IHKEDPDF_01377 or IHKEDPDF_02218 | -